iEcSMS35_1347 (pascalaldo/bigg_models_data): Exchange and demand reactions
Organism: an organism or community that the file does not name
343 reactions.

Boundary reactions, cytosol, leaves the system: p-Cresol; 5'-deoxyribose; Aminoacetaldehyde; S-Adenosyl-4-methylthio-2-oxobutanoate; (2R,4S)-2-methyl-2,3,3,4-tetrahydroxytetrahydrofuran; Oxamate.
Boundary reactions, extracellular space, leaves the system: (R)-Propane-1,2-diol; (S)-Propane-1,2-diol; 1,4-alpha-D-glucan; 1,5-Diaminopentane; 2',3'-Cyclic AMP; 2',3'-Cyclic CMP; 2',3'-Cyclic GMP; 2',3'-Cyclic UMP; 2,3-diaminopropionate; meso-2,6-Diaminoheptanedioate; 2-Dehydro-3-deoxy-D-gluconate; 3,4-Dihydroxyphenylacetaldehyde; 3'-AMP; 3'-cmp; 3'-GMP; 3-hydroxycinnamic acid; 3-Hydroxypropanoate; 3-(3-hydroxy-phenyl)propionate; 3'-UMP; 4-Aminobutanoate; 4-Hydroxyphenylacetaldehyde; 5-Dehydro-D-gluconate; 5-Methylthio-D-ribose; L-alanine-D-glutamate; L-alanine-D-glutamate-meso-2,6-diaminoheptanedioate; L-alanine-D-glutamate-meso-2,6-diaminoheptanedioate-D-alanine; L-alanine-L-glutamate; Acetate; Acetoacetate; Acetaldehyde; N-Acetyl-D-galactosamine; N-Acetyl-D-galactosamine 1-phosphate; N-Acetyl-D-glucosamine; N-Acetyl-D-glucosamine 1-phosphate; N-Acetyl-D-mannosamine; N-Acetylmuramate; N-Acetylneuraminate; 4-Amino-4-deoxy-L-arabinose modified core oligosaccharide lipid A; O-Acetyl-L-serine; Adenine; Adenosine; Adenosylcobalamin; silver; Agmatine; 2-Oxoglutarate; beta-Alanine; D-Alanine; L-Alanine; D-Alanyl-D-alanine; D-Allose; Allantoin; AMP; N-Acetyl-D-glucosamine(anhydrous)N-Acetylmuramic acid; L-Arabinose; Arbutin; aerobactin minus Fe3; Aerobactin; L-Arginine; L-Ascorbate; L-Asparagine; arsenite; L-Aspartate; Biotin; Butyrate (n-C4:0); butanesulfonate; Cobinamide; Cadmium; Cys-Gly; Choline; N,N'-diacetylchitobiose; Citrate; Chloramphenicol; CMP; core oligosaccharide lipid A; core oligosaccharide lipid A diphosphate; coprogen; coprogen unloaded (no Fe(III)); L-Carnitine; D-Carnitine; Cytosine; Cu+; Hydrogen cyanide; Cyanate; D-Cysteine; L-Cysteine; Cytidine; Deoxyadenosine; dAMP; Decanoate (n-C10:0); dCMP; Deoxycytidine; Dodecanoate (n-C12:0); dGMP; Deoxyguanosine; Dihydroxyacetone; dIMP; Deoxyinosine; Dimethyl sulfide; Dimethyl sulfoxide; Dopamine; doxorubicin; dTMP; dUMP; Deoxyuridine; (enterobacterial common antigen)x4 core oligosaccharide lipid A; phosphoethanolamine KDO(2)-lipid (A); Enterochelin; Ethanolamine; ethanesulfonate; Ethanol; D-Fructose 6-phosphate; Formaldehyde; Fe(III)dicitrate; ferric 2,3-dihydroxybenzoylserine; Fe(III)hydroxamate; Fe(III)hydoxamate, unloaded; Ferrichrome; Ferrichrome minus Fe(III); Fe-enterobactin; ferroxamine; ferroxamine minus Fe(3); Formate; D-Fructose; fructoselysine; D-Fructuronate; L-Fucose; Fumarate; fusidic acid; D-Glucose 1-phosphate; sn-Glycero-3-phosphocholine; sn-Glycero-3-phosphoethanolamine; Glycerophosphoglycerol; sn-Glycero-3-phospho-1-inositol; Glycerophosphoserine; D-Glucose 6-phosphate; D-Galactose; beta D-Galactose; alpha-D-Galactose 1-phosphate; D-Galactarate; D-Galactonate; L-Galactonate; Galactitol; D-Galacturonate; D-Glucosamine; D-Glucosamine 6-phosphate; gamma-butyrobetaine; GDP; D-Gluconate; D-Glucarate; D-Glucuronate.
Boundary reactions, extracellular space, leaves the system: D-Glucuronate 1-phosphate; L-Glutamine; L-Glutamate; Glycine; D-Glyceraldehyde; Glycine betaine; Glycerol; (R)-Glycerate; Glycerol 2-phosphate; Glycerol 3-phosphate; Glycolate; GMP; Guanosine; Oxidized glutathione; Reduced glutathione; GTP; Guanine; H2; Hydrogen peroxide; Hydrogen sulfide; hepta-acylated core oligosaccharide lipid A (E. coli); hepta-acylated KDO(2)-lipid (A); Hexadecanoate (n-C16:0); Hexadecenoate (n-C16:1); Hg2+; L-Histidine; L-Homoserine; Hexanoate (n-C6:0); Hypoxanthine; L-Idonate; L-Isoleucine; IMP; Indole; myo-Inositol; Inosine; Isethionic acid; KDO(2)-lipid IV(A); D-Lactate; L-Lactate; Lactose; L-Leucine; KDO(2)-lipid (A); cold adapted KDO(2)-lipid (A); Lipoate; L-Lysine; L-Lyxose; D-Malate; L-Malate; Maltose; Maltohexaose; Maltopentaose; Maltotriose; Maltotetraose; D-Mannose; D-Mannose 6-phosphate; 2(alpha-D-Mannosyl)-D-glycerate; Melibiose; Methanol; D-Methionine; L-Methionine; L-methionine-R-sulfoxide; L-Methionine Sulfoxide; minocycline; myo-Inositol hexakisphosphate; S-Methyl-L-methionine; D-Mannitol; methanesulfonate; Nitrous oxide; Nicotinate; NMN; Nitric oxide; Nitrite; Nitrate; novobiocin; (O16 antigen)x4 core oligosaccharide lipid A; Superoxide anion; octadecanoate (n-C18:0); octadecenoate (n-C18:1); octanoate (n-C8:0); Ornithine; Orotate; Phenylacetaldehyde; Phenethylamine; L-Phenylalanine; Protoheme; (R)-Pantothenate; Propionate (n-C3:0); Propanal; Phenylpropanoate; Phosphonate; L-Proline; L-Prolinylglycine; psicoselysine; O-Phospho-L-serine; Putrescine; Pyridoxamine; Pyridoxal; Pyridoxine; Pyruvate; Quinate; alpha-D-Ribose 5-phosphate; rifampin; D-Ribose; L-Rhamnose; D-Sorbitol; D-Serine; L-Serine; Shikimate; sulfur dioxide; Sulfite; Spermidine; Succinate; Sucrose; sulfoacetate; D-tartrate; L-tartrate; Taurine; Thiocyanate; Thiamin; L-Threonine; L-Threonine O-3-phosphate; Thymine; Thymidine; trimethylamine; Trimethylamine N-oxide; Trehalose; L-Tryptophan; Thiosulfate; tetradecanoate (n-C14:0); tetradecenoate (n-C14:1); tetracycline; Tyramine; L-Tyrosine; Phosphotyrosine; UDP-N-acetyl-D-glucosamine; UDP-N-acetyl-D-galactosamine; UDPglucose; UDPgalactose; UDP-D-glucuronate; UMP; Uracil; Urea; Uridine; L-Valine; Xanthine; Xanthosine 5'-phosphate; Xanthosine; D-Xylose; L-Xylulose; 3 Hydroxyphenylacetic acid.
Boundary reactions, extracellular space, leaves the system: O6 antigen x4 core oligosaccharide lipid A; 3 Nitrotyramine; 6 Aminopenicillanic acid; 4 Hydroxyphenylacetic acid; Penicillin G; Phenylacetic acid; Salicin; D Galactosamine; Raffinose; D-Arabinose; 4-Hydroxyphenylacetate.
Boundary reactions, extracellular space, both ways: Calcium; Cob(I)alamin; Chloride; CO2; Co2+; Cu2+; Fe2+; Fe3+; D-Glucose; H+; H2O; potassium; magnesium; Mn2+; Molybdate; Sodium; Ammonium; nickel; O2; Phosphate; Selenate; selenite; Sulfate; tungstate; Zinc.
Boundary reactions, periplasm, leaves the system: 2 3 2'3' Tetrakis beta hydroxymyristoyl D glucosaminyl 1 6 beta D glucosamine 1 4' bisphosphate.